Lactobacillus rhamnosus ATCC 8530 (Tjmoutinho/Lactobacillus): Anthocyanin biosynthesis
Organism: Lacticaseibacillus rhamnosus ATCC 8530
6 reactions and 1 gene.
The model file names no subsystems; reactions are grouped by the subsystem or pathway that their identifiers have in BiGG, VMH, KEGG or MetaCyc, so a group may be only a fragment of its pathway.

1. hydroxycinnamoyl-CoA:anthocyanidin 3,5-diglucoside 5-O-glucoside-6'''-O-hydroxycinnamoyltransferase (rxn07670_c), EC 2.3.1.153
   4-Coumaroyl-CoA + Pelargonin <-> CoA + Pelargonidin 3-O-beta-D-glucoside 5-O-(6-coumaroyl-beta-D-glucoside)  (cytosol)
   Genes: 1088720_._3_._peg_._2573

2. hydroxycinnamoyl-CoA:anthocyanidin 3,5-diglucoside 5-O-glucoside-6'''-O-hydroxycinnamoyltransferase (rxn07721_c), EC 2.3.1.153
   Caffeoyl-CoA + Cyanin <-> CoA + Cyanidin 3-glucoside 5-caffeoylglucoside  (cytosol)
   Genes: 1088720_._3_._peg_._2573

3. hydroxycinnamoyl-CoA:anthocyanidin 3,5-diglucoside 5-O-glucoside-6'''-O-hydroxycinnamoyltransferase (rxn07734_c), EC 2.3.1.153
   Caffeoyl-CoA + Delphin <-> CoA + Delphinidin 3-glucoside 5-caffoyl-glucoside  (cytosol)
   Genes: 1088720_._3_._peg_._2573

4. hydroxycinnamoyl-CoA:anthocyanidin 3,5-diglucoside 5-O-glucoside-6'''-O-hydroxycinnamoyltransferase (rxn07673_c), EC 2.3.1.153
   4-Coumaroyl-CoA + Delphin <-> CoA + Delphinidin 3-O-beta-D-glucoside 5-O-(6-coumaroyl-beta-D-glucoside)  (cytosol)
   Genes: 1088720_._3_._peg_._2573

5. hydroxycinnamoyl-CoA:anthocyanidin 3,5-diglucoside 5-O-glucoside-6'''-O-hydroxycinnamoyltransferase (rxn07720_c), EC 2.3.1.153
   Caffeoyl-CoA + Pelargonin <-> CoA + Pelargonidin 3-glucoside 5-caffeoylglucoside  (cytosol)
   Genes: 1088720_._3_._peg_._2573

6. hydroxycinnamoyl-CoA:anthocyanidin 3,5-diglucoside 5-O-glucoside-6'''-O-hydroxycinnamoyltransferase (rxn07672_c), EC 2.3.1.153
   4-Coumaroyl-CoA + Cyanin <-> CoA + Cyanidin 3-O-beta-D-glucoside 5-O-(6-coumaroyl-beta-D-glucoside)  (cytosol)
   Genes: 1088720_._3_._peg_._2573